KBase model GCF_000612055.1: Oxidative Phosphorylation
Organism: Trueperella pyogenes
14 reactions and 17 genes.
The model file names no subsystems; reactions are grouped by the subsystem or pathway that their identifiers have in BiGG, VMH, KEGG or MetaCyc, so a group may be only a fragment of its pathway.

1. hydrogenase (ubiquinone-8: 2 protons), EC 1.18.99.1
   2 H+ [cytosol] + H2 [cytosol] + Ubiquinone-8 [cytosol] => 2 H+ [extracellular space] + Ubiquinol-8 [cytosol]
   Genes: CQ11_RS03460

2. succinate dehyrdogenase
   FADH2 + Ubiquinone-8 => FAD + H+ + Ubiquinol-8  (cytosol)
   Genes: CQ11_RS10370 and CQ11_RS10375 and CQ11_RS04415 and CQ11_RS04420

3. NAD(P) transhydrogenase, EC 1.6.1.1
   NADH [cytosol] + NADP [cytosol] + 2 H+ [extracellular space] <=> NAD [cytosol] + NADPH [cytosol] + 2 H+ [cytosol]
   Genes: CQ11_RS02775 and CQ11_RS02780

4. lactate oxidation, EC 1.1.2.3
   L-Lactate + Ubiquinone-8 => Pyruvate + Ubiquinol-8  (cytosol)
   Genes: CQ11_RS08720

5. crotonobetainyl-CoA: carnitine CoA transferase
   crotonobetaine + Carnitinyl-CoA => Carnitine + crotonobetainyl-CoA  (cytosol)
   Genes: CQ11_RS04130

6. Trimethylamine N-oxide reductase (menaquinol 8)
   H+ + (CH3)3NO + Menaquinol 8 <=> H2O + (CH3)3N + Menaquinone 8  (cytosol)
   Genes: CQ11_RS08465 and CQ11_RS08470

7. Trimethylamine N-oxide reductase (demethylmenaquinol 8)
   H+ + (CH3)3NO + 2-Demethylmenaquinol 8 <=> H2O + (CH3)3N + 2-Demethylmenaquinone 8  (cytosol)
   Genes: CQ11_RS08465 and CQ11_RS08470

8. quinone reductase, EC 1.6.5.2, 1.6.5.3
   NADH + H+ + 2-Demethylmenaquinone 8 => NAD + 2-Demethylmenaquinol 8  (cytosol)
   Genes: CQ11_RS07145

9. Dimethyl sulfoxide reductase (Demethylmenaquinol 8)
   DMSO + 2-Demethylmenaquinol 8 <=> H2O + Methyl sulfide + 2-Demethylmenaquinone 8  (cytosol)
   Genes: CQ11_RS08465 and CQ11_RS08470

10. Dimethyl sulfoxide reductase (Menaquinol 8)
   DMSO + Menaquinol 8 <=> H2O + Methyl sulfide + Menaquinone 8  (cytosol)
   Genes: CQ11_RS08465 and CQ11_RS08470

11. NADH dehydrogenase (menaquinone-8 & 0 protons), EC 1.6.5.3
   NADH + H+ + Menaquinone 8 => NAD + Menaquinol 8  (cytosol)
   Genes: CQ11_RS07145

12. cytochrome oxidase bd (menaquinol-8: 2 protons)
   0.5 O2 [cytosol] + 2 H+ [cytosol] + Menaquinol 8 [cytosol] => H2O [cytosol] + 2 H+ [extracellular space] + Menaquinone 8 [cytosol]
   Genes: CQ11_RS03460 or CQ11_RS03465 or (CQ11_RS10365 and CQ11_RS04425)

13. glycerol-3-phosphate dehydrogenase (menaquinone-8), EC 1.1.99.5
   Glycerol-3-phosphate + Menaquinone 8 => Glycerone-phosphate + Menaquinol 8  (cytosol)
   Genes: CQ11_RS09625 and CQ11_RS09620

14. L-Lactate dehydrogenase (menaquinone), EC 1.1.2.3
   L-Lactate + Menaquinone 8 => Pyruvate + Menaquinol 8  (cytosol)
   Genes: CQ11_RS08720